1122125.13 (emmamglass/ProbioticsAndWomensHealth): Sphingolipid metabolism
Organism: Inquilinus limosus DSM 16000
6 reactions and 13 genes.
The model file names no subsystems; reactions are grouped by the subsystem or pathway that their identifiers have in BiGG, VMH, KEGG or MetaCyc, so a group may be only a fragment of its pathway.
Identifiers like vir:X953_15095 are KEGG genes, often of other species, which seem to stand in for this genome's matching genes.

1. Sulfatide sulfohydrolase, EC 3.1.6.1, 3.1.6.8
   Sulfatide + H2O <=> Sulfate + Cerebroside + H+  (cytosol)
   Genes: vir:X953_15095 or brx:BH708_16510 or paby:Ga0080574_TMP494 or sus:Acid_7475

2. Digalactosylceramide galactohydrolase, EC 3.2.1.22
   Digalactosylceramide + H2O <=> beta D-Galactose + Cerebroside  (cytosol)
   Genes: lne:FZC33_23095 or deq:XM25_00070 or sphs:ETR14_12060 or mesp:C1M53_28920

3. R06099, EC 3.2.1.23
   LacCer + H2O <=> alpha-D-Galactose + Glucocerebroside  (cytosol)
   Genes: vbh:CMV30_05015 or mmed:Mame_04873

4. UDPglucose:N-acylsphingosine D-glucosyltransferase, EC 2.4.1.80
   Ceramide + UDP-glucose <=> Glucocerebroside + UDP  (cytosol)
   Genes: mch:Mchl_3763

5. D-Glucosyl-N-acylsphingosine glucohydrolase, EC 3.2.1.45
   H2O + Glucocerebroside <=> Ceramide + ALPHA-D-GLUCOSE  (cytosol)
   Genes: thec:FFX45_08685

6. N-Acylsphingosine amidohydrolase, EC 3.5.1.23
   H2O + Ceramide <=> Sphingoid + Fatty acid  (cytosol)
   Genes: nfr:ERS450000_03561